TBepi3256_SEED_model (celawson87/reverseEcology): Lysine biosynthesis
Organism: an organism or community that the file does not name
7 reactions and 6 genes.
The model file names no subsystems; reactions are grouped by the subsystem or pathway that their identifiers have in BiGG, VMH, KEGG or MetaCyc, so a group may be only a fragment of its pathway.

1. LL-2,6-Diaminoheptanedioate 2-epimerase, EC 5.1.1.7
   LL-2,6-Diaminopimelate <-> meso-2,6-Diaminopimelate  (cytosol_0)
   Genes: TBepi3256_CDS_677

2. UDP-N-acetylmuramoyl-L-alanyl-D-glutamate:meso-2,6-, EC 6.3.2.13
   ATP + UDP-N-acetylmuramoyl-L-alanyl-D-glutamate + meso-2,6-Diaminopimelate -> H+ + Phosphate + UDP-N-acetylmuramoyl-L-alanyl-D-gamma-glutamyl-meso-2-6-diaminopimelate + ADP  (cytosol_0)
   Genes: TBepi3256_CDS_1032

3. UDP-N-acetylmuramoyl-L-alanyl-D-glutamyl-meso-2,6-, EC 6.3.2.10
   ATP + UDP-N-acetylmuramoyl-L-alanyl-D-gamma-glutamyl-meso-2-6-diaminopimelate + Ala-Ala -> H+ + Phosphate + ADP + UDP-N-acetylmuramoyl-L-alanyl-D-glutamyl-6-carboxy-L-lysyl-D-alanyl- D-alanine  (cytosol_0)
   Genes: TBepi3256_CDS_1623

4. meso-2,6-Diaminoheptanedioate carboxy-lyase, EC 4.1.1.20
   H+ + meso-2,6-Diaminopimelate -> CO2 + L-Lysine  (cytosol_0)
   Genes: TBepi3256_CDS_1318

5. N-Succinyl-L-2,6-diaminoheptanedioate:2-ocoglytarate, EC 2.6.1.17
   N-Succinyl-L-2,6-diaminopimelate + 2-Oxoglutarate <-> L-Glutamate + N-Succinyl-L-2-amino-6-oxopimelate  (cytosol_0)
   Genes: TBepi3256_CDS_679

6. Succinyl-CoA:2,3,4,5-tetrahydropyridine-2,6-dicarboxylate, EC 2.3.1.117
   CoA + N-Succinyl-L-2-amino-6-oxopimelate -> Succinyl-CoA + H2O + tetrahydrodipicolinate  (cytosol_0)
   Genes: TBepi3256_CDS_680

7. rxn03012, EC 3.5.99.-
   L-2-Amino-6-oxopimelate -> H+ + H2O + tetrahydrodipicolinate  (cytosol_0)
   Genes: unknown gene

Genes: TBepi3256_CDS_1623, TBepi3256_CDS_677, TBepi3256_CDS_1032, TBepi3256_CDS_1318, TBepi3256_CDS_680, TBepi3256_CDS_679